Glycerophospholipid metabolism in Levilactobacillus brevis
Subsystem of Lactobacillus brevis strain TMW 1.2111 (Tjmoutinho/Lactobacillus), a genome-scale metabolic model of Levilactobacillus brevis. It holds 9 reactions and 10 genes.
The model file names no subsystems; reactions are grouped by the subsystem or pathway that their identifiers have in BiGG, VMH, KEGG or MetaCyc, so a group may be only a fragment of its pathway.

- H2O + Serine phosphoethanolamine ⇌ L-Serine + H+ + Phosphoethanolamine in the cytosol. Serine-phosphoethanolamine ethanolaminephosphohydrolase (EC 3.1.4.13), encoded by 1580__SBML_DOTxSBML_DOT__peg_._2462 or 1580__SBML_DOTxSBML_DOT__peg_._2463.
- CTP + Phosphoethanolamine ⇌ PPi + CDPethanolamine in the cytosol. CTP:ethanolamine-phosphate cytidylyltransferase (EC 2.7.7.14), encoded by 1580__SBML_DOTxSBML_DOT__peg_._1183.
- H2O + Glycerophosphocholine → H+ + Glycerol-3-phosphate + Choline in the cytosol. sn-Glycero-3-phosphocholine glycerophosphohydrolase (EC 3.1.4.2, 3.1.4.46), encoded by 1580__SBML_DOTxSBML_DOT__peg_._1018 or 1580__SBML_DOTxSBML_DOT__peg_._1218 or 1580__SBML_DOTxSBML_DOT__peg_._178.
- NADP + Glycerol-3-phosphate ⇌ NADPH + H+ + Glycerone-phosphate in the cytosol. sn-Glycerol-3-phosphate:NADP+ 2-oxidoreductase (EC 1.1.1.94), encoded by 1580__SBML_DOTxSBML_DOT__peg_._788 or 1580__SBML_DOTxSBML_DOT__peg_._788.
- NAD + Glycerol-3-phosphate ⇌ NADH + H+ + Glycerone-phosphate in the cytosol. sn-Glycerol-3-phosphate:NAD+ 2-oxidoreductase (EC 1.1.1.8, 1.1.1.94), encoded by 1580__SBML_DOTxSBML_DOT__peg_._788 or 1580__SBML_DOTxSBML_DOT__peg_._788.
- H2O + Glycerophosphoethanolamine ⇌ H+ + Glycerol-3-phosphate + Aminoethanol in the cytosol. sn-Glycero-3-phosphoethanolamine glycerophosphohydrolase (EC 3.1.4.2, 3.1.4.46), encoded by 1580__SBML_DOTxSBML_DOT__peg_._1018 or 1580__SBML_DOTxSBML_DOT__peg_._1218 or 1580__SBML_DOTxSBML_DOT__peg_._178.
- CTP + Glycerol-3-phosphate ⇌ PPi + CDPglycerol in the cytosol. CTP:sn-glycerol-3-phosphate cytidylyltransferase (EC 2.7.7.39), encoded by 1580__SBML_DOTxSBML_DOT__peg_._1879.
- Aminoethanol ⇌ NH3 + Acetaldehyde in the cytosol. ethanolamine ammonia-lyase (acetaldehyde-forming) (EC 4.3.1.7), encoded by 1580__SBML_DOTxSBML_DOT__peg_._306.
- ATP + Choline ⇌ ADP + H+ + Phosphocholine in the cytosol. ATP:choline phosphotransferase (EC 2.7.1.32), encoded by 1580__SBML_DOTxSBML_DOT__peg_._1365.